# Biosynthesis of secondary metabolites - Heyndrickxia coagulans 2-6 (part 3 of 3)
KEGG pathway bck01110
Organism: Heyndrickxia coagulans 2-6 (Prokaryotes > Bacteria > Bacilli > Heyndrickxia)
Derived from the reference map by orthology, which does not show that the pathway is active here.

## Further reactions
- L-Ornithine <=> L-Glutamate 5-semialdehyde. L-Ornithine + 2-Oxoglutarate <=> L-Glutamate 5-semialdehyde + L-Glutamate (R00667, EC 2.6.1.13). Catalysed by ornithine--oxo-acid transaminase: rocD (BCO26_2515).
- L-Glutamate 5-semialdehyde <=> L-Glutamyl 5-phosphate. L-Glutamate 5-semialdehyde + Orthophosphate + NADP+ <=> L-Glutamyl 5-phosphate + NADPH + H+ (R03313, EC 1.2.1.41). Catalysed by glutamate-5-semialdehyde dehydrogenase: BCO26_1457.
- N-Acetyl-L-glutamate 5-semialdehyde <=> N-Acetyl-L-glutamate 5-phosphate. N-Acetyl-L-glutamate 5-semialdehyde + Orthophosphate + NADP+ <=> N-Acetyl-L-glutamate 5-phosphate + NADPH + H+ (R03443, EC 1.2.1.38). Catalysed by N-acetyl-gamma-glutamyl-phosphate reductase: BCO26_1479.
- sn-Glycerol 3-phosphate <=> Glycerone phosphate. sn-Glycerol 3-phosphate + NAD+ <=> Glycerone phosphate + NADH + H+ (R00842, EC 1.1.1.94). Catalysed by glycerol-3-phosphate dehydrogenase (NAD(P)+): gpsA (BCO26_1565).
- sn-Glycerol 3-phosphate <=> Glycerone phosphate. sn-Glycerol 3-phosphate + NADP+ <=> Glycerone phosphate + NADPH + H+ (R00844, EC 1.1.1.94). Catalysed by glycerol-3-phosphate dehydrogenase (NAD(P)+): gpsA.
- sn-Glycerol 3-phosphate <=> Glycerone phosphate. sn-Glycerol 3-phosphate + FAD <=> Glycerone phosphate + FADH2 (R00848, EC 1.1.5.3). Catalysed by glycerol-3-phosphate dehydrogenase: BCO26_0300.
- sn-Glycerol 3-phosphate <=> 1-Acyl-sn-glycerol 3-phosphate. Acyl phosphate + sn-Glycerol 3-phosphate <=> 1-Acyl-sn-glycerol 3-phosphate + Orthophosphate (R12241, EC 2.3.1.275). Catalysed by acyl phosphate:glycerol-3-phosphate acyltransferase: BCO26_0222, BCO26_1359.
- 2-Polyprenyl-6-methoxy-1,4-benzoquinone <=> 2-Polyprenyl-3-methyl-6-methoxy-1,4-benzoquinone. 2-Polyprenyl-6-methoxy-1,4-benzoquinone + S-Adenosyl-L-methionine <=> 2-Polyprenyl-3-methyl-6-methoxy-1,4-benzoquinone + S-Adenosyl-L-homocysteine (R08774). Catalysed by demethylmenaquinone methyltransferase / 2-methoxy-6-polyprenyl-1,4-benzoquinol methylase: ubiE.
- D-Fructose 6-phosphate <=> D-Fructose 1,6-bisphosphate. ATP + D-Fructose 6-phosphate <=> ADP + D-Fructose 1,6-bisphosphate (R00756, EC 2.7.1.11). Catalysed by 6-phosphofructokinase 1: BCO26_1968.
- D-Fructose 1,6-bisphosphate <=> Glycerone phosphate + D-Glyceraldehyde 3-phosphate (R01068, EC 4.1.2.13). Catalysed by fructose-bisphosphate aldolase, class I: BCO26_2530; fructose-bisphosphate aldolase, class II: BCO26_2820.
- D-Glyceraldehyde 3-phosphate <=> Glycerone phosphate (R01015, EC 5.3.1.1). Catalysed by triosephosphate isomerase (TIM): tpiA (BCO26_2238).
- D-Glyceraldehyde 3-phosphate <=> 3-Phospho-D-glyceroyl phosphate. D-Glyceraldehyde 3-phosphate + Orthophosphate + NAD+ <=> 3-Phospho-D-glyceroyl phosphate + NADH + H+ (R01061, EC 1.2.1.12, 1.2.1.59). Catalysed by glyceraldehyde 3-phosphate dehydrogenase (phosphorylating): BCO26_2240; glyceraldehyde-3-phosphate dehydrogenase (NAD(P)+) (phosphorylating): BCO26_1956.
- D-Glyceraldehyde 3-phosphate <=> 3-Phospho-D-glyceroyl phosphate. D-Glyceraldehyde 3-phosphate + Orthophosphate + NADP+ <=> 3-Phospho-D-glyceroyl phosphate + NADPH + H+ (R01063, EC 1.2.1.59). Catalysed by glyceraldehyde-3-phosphate dehydrogenase (NAD(P)+) (phosphorylating): BCO26_1956.
- D-Glyceraldehyde 3-phosphate + D-Fructose 6-phosphate <=> D-Erythrose 4-phosphate + D-Xylulose 5-phosphate. D-Fructose 6-phosphate + D-Glyceraldehyde 3-phosphate <=> D-Erythrose 4-phosphate + D-Xylulose 5-phosphate (R01067, EC 2.2.1.1). Catalysed by transketolase: BCO26_1496.
- D-Glyceraldehyde 3-phosphate + Sedoheptulose 7-phosphate <=> D-Xylulose 5-phosphate + D-Ribose 5-phosphate. Sedoheptulose 7-phosphate + D-Glyceraldehyde 3-phosphate <=> D-Ribose 5-phosphate + D-Xylulose 5-phosphate (R01641, EC 2.2.1.1). Catalysed by transketolase: BCO26_1496.
- D-Ribose 5-phosphate <=> 5-Phospho-alpha-D-ribose 1-diphosphate. ATP + D-Ribose 5-phosphate <=> AMP + 5-Phospho-alpha-D-ribose 1-diphosphate (R01049, EC 2.7.6.1). Catalysed by ribose-phosphate pyrophosphokinase: BCO26_0037.
- D-Ribose 5-phosphate <=> D-Ribulose 5-phosphate (R01056, EC 5.3.1.6). Catalysed by ribose 5-phosphate isomerase A: rpiA (BCO26_1462); ribose 5-phosphate isomerase B: BCO26_2805.
- D-Glyceraldehyde 3-phosphate + Sedoheptulose 7-phosphate <=> D-Erythrose 4-phosphate + D-Fructose 6-phosphate. Sedoheptulose 7-phosphate + D-Glyceraldehyde 3-phosphate <=> D-Erythrose 4-phosphate + D-Fructose 6-phosphate (R08575, EC 2.2.1.2). Catalysed by transaldolase: BCO26_2819.
- D-Fructose 6-phosphate <=> D-Fructose 1,6-bisphosphate. D-Fructose 1,6-bisphosphate + H2O <=> D-Fructose 6-phosphate + Orthophosphate (R00762, EC 3.1.3.11). Catalysed by fructose-1,6-bisphosphatase II: glpX (BCO26_2817).
- L-2-Aminoadipate <=> 2-Oxoadipate. L-2-Aminoadipate + 2-Oxoglutarate <=> 2-Oxoadipate + L-Glutamate (R01939, EC 2.6.1.39). Catalysed by 2-aminoadipate transaminase: BCO26_0475.
- 2-Oxoadipate <=> Glutaryl-CoA. 2-Oxoadipate + CoA + NAD+ <=> Glutaryl-CoA + CO2 + NADH + H+ (R01933, EC 1.2.1.-). Catalysed by dihydrolipoyl dehydrogenase: pdhD, acoL, BCO26_1640; 2-oxoglutarate dehydrogenase E2 component (dihydrolipoamide succinyltransferase): BCO26_1276.
- Indole <=> L-Tryptophan. L-Serine + Indole <=> L-Tryptophan + H2O (R00674, EC 4.2.1.20). Catalysed by tryptophan synthase alpha chain: trpA; tryptophan synthase beta chain: trpB.
- 2,3,4,5-Tetrahydrodipicolinate <=> N-Acetyl-L-2-amino-6-oxopimelate. 2,3,4,5-Tetrahydrodipicolinate + Acetyl-CoA + H2O <=> N-Acetyl-L-2-amino-6-oxopimelate + CoA (R04364, EC 2.3.1.89). Catalysed by tetrahydrodipicolinate N-acetyltransferase: BCO26_0957.
- L-Arginine <=> Urea + L-Ornithine. L-Arginine + H2O <=> L-Ornithine + Urea (R00551, EC 3.5.3.1). Catalysed by arginase: BCO26_0171.
- L-Arginine <=> Agmatine. L-Arginine <=> Agmatine + CO2 (R00566, EC 4.1.1.19). Catalysed by arginine decarboxylase: speA (BCO26_0968).
- Agmatine <=> Putrescine. Agmatine + H2O <=> Putrescine + Urea (R01157, EC 3.5.3.11). Catalysed by agmatinase: speB (BCO26_2840).
- Agmatine <=> N1-[(S)-3-amino-3-carboxypropyl]agmatine. N1-[(S)-3-amino-3-carboxypropyl]agmatine + NADP+ + H2O <=> Agmatine + L-Aspartate 4-semialdehyde + NADPH + H+ (R13291, EC 1.5.1.55). Catalysed by carboxyaminopropylagmatine dehydrogenase: BCO26_2923.
- N1-[(S)-3-amino-3-carboxypropyl]agmatine <=> N1-(3-Aminopropyl)agmatine. N1-[(S)-3-amino-3-carboxypropyl]agmatine <=> N1-(3-Aminopropyl)agmatine + CO2 (R13284, EC 4.1.1.127). Catalysed by carboxyaminopropylagmatine decarboxylase: BCO26_2924.
- Prephenate <=> 3-(4-Hydroxyphenyl)pyruvate. Prephenate + NAD+ <=> 3-(4-Hydroxyphenyl)pyruvate + CO2 + NADH + H+ (R01728, EC 1.3.1.12). Catalysed by prephenate dehydrogenase: BCO26_1550.
- Isocitrate <=> Oxalosuccinate. Isocitrate + NADP+ <=> Oxalosuccinate + NADPH + H+ (R01899, EC 1.1.1.42). Catalysed by isocitrate dehydrogenase: BCO26_1963.
- Oxalosuccinate <=> 2-Oxoglutarate. Oxalosuccinate <=> 2-Oxoglutarate + CO2 (R00268, EC 1.1.1.42). Catalysed by isocitrate dehydrogenase: BCO26_1963.
- (S)-Malate <=> Oxaloacetate. (S)-Malate + Quinone <=> Oxaloacetate + Hydroquinone (R00361, EC 1.1.5.4). Catalysed by malate dehydrogenase (quinone): BCO26_2932.
- (S)-Malate <=> Fumarate. (S)-Malate <=> Fumarate + H2O (R01082, EC 4.2.1.2). Catalysed by fumarate hydratase, class II: fumC (BCO26_0741).
- D-Glucose 1-phosphate <=> alpha-D-Glucose 6-phosphate (R00959, EC 5.4.2.2). Catalysed by phosphoglucomutase: BCO26_0507.
- alpha-D-Glucose 6-phosphate <=> beta-D-Glucose 6-phosphate (R02739, EC 5.3.1.9). Catalysed by glucose-6-phosphate isomerase: BCO26_2146.
- beta-D-Glucose 6-phosphate <=> D-Glucono-1,5-lactone 6-phosphate. beta-D-Glucose 6-phosphate + NADP+ <=> D-Glucono-1,5-lactone 6-phosphate + NADPH + H+ (R02736, EC 1.1.1.363, 1.1.1.49). Catalysed by glucose-6-phosphate 1-dehydrogenase: BCO26_1630.
- D-Glucono-1,5-lactone 6-phosphate <=> 6-Phospho-D-gluconate. D-Glucono-1,5-lactone 6-phosphate + H2O <=> 6-Phospho-D-gluconate (R02035, EC 3.1.1.31). Catalysed by 6-phosphogluconolactonase: BCO26_0536.
- 6-Phospho-D-gluconate <=> D-Ribulose 5-phosphate. 6-Phospho-D-gluconate + NADP+ <=> D-Ribulose 5-phosphate + CO2 + NADPH + H+ (R01528, EC 1.1.1.44). Catalysed by 6-phosphogluconate dehydrogenase: BCO26_0211, BCO26_1447.
- 6-Phospho-D-gluconate <=> D-Ribulose 5-phosphate. 6-Phospho-D-gluconate + NAD+ <=> D-Ribulose 5-phosphate + CO2 + NADH + H+ (R10221, EC 1.1.1.343). Catalysed by 6-phosphogluconate dehydrogenase: BCO26_0211, BCO26_1447.
- beta-D-Glucose 6-phosphate <=> D-Glucono-1,5-lactone 6-phosphate. beta-D-Glucose 6-phosphate + NAD+ <=> D-Glucono-1,5-lactone 6-phosphate + NADH + H+ (R10907, EC 1.1.1.363). Catalysed by glucose-6-phosphate 1-dehydrogenase: BCO26_1630.
- alpha-D-Glucose 6-phosphate <=> beta-D-Fructose 6-phosphate (R02740, EC 5.3.1.9). Catalysed by glucose-6-phosphate isomerase: BCO26_2146.
- alpha-D-Glucose 6-phosphate <=> D-Fructose 6-phosphate (R13199, EC 5.3.1.9). Catalysed by glucose-6-phosphate isomerase: BCO26_2146.
- D-Glucose 1-phosphate <=> D-Glucose 6-phosphate (R08639, EC 5.4.2.2). Catalysed by phosphoglucomutase: BCO26_0507.
- D-Glucose 6-phosphate <=> D-Glucose. ATP + D-Glucose <=> ADP + D-Glucose 6-phosphate (R00299, EC 2.7.1.2). Catalysed by glucokinase: BCO26_1699.
- D-Gluconic acid <=> 6-Phospho-D-gluconate. ATP + D-Gluconic acid <=> ADP + 6-Phospho-D-gluconate (R01737, EC 2.7.1.12). Catalysed by gluconokinase: BCO26_0209, BCO26_2073.
- D-Glucose 6-phosphate <=> D-Fructose 6-phosphate (R00771, EC 5.3.1.9). Catalysed by glucose-6-phosphate isomerase: BCO26_2146.
- 1D-myo-Inositol 3-phosphate <=> myo-Inositol. 1D-myo-Inositol 3-phosphate + H2O <=> myo-Inositol + Orthophosphate (R01187, EC 3.1.3.25). Catalysed by myo-inositol-1(or 4)-monophosphatase: BCO26_0973.
- Starch <=> D-Glucose 1-phosphate. Starch + Orthophosphate <=> Amylose + D-Glucose 1-phosphate (R02111, EC 2.4.1.1). Catalysed by glycogen phosphorylase: glgP (BCO26_2350).
- Starch <=> Maltose + Dextrin. Starch <=> Dextrin + Maltose (R02112, EC 3.2.1.1, 3.2.1.133). Catalysed by alpha-amylase: BCO26_2920; cyclomaltodextrinase / maltogenic alpha-amylase / neopullulanase: BCO26_2762.
- Maltodextrin <=> Maltose. Maltodextrin + H2O <=> Maltose (R11262, EC 3.2.1.1, 3.2.1.133). Catalysed by alpha-amylase: BCO26_2920; cyclomaltodextrinase / maltogenic alpha-amylase / neopullulanase: BCO26_2762.
- alpha,alpha-Trehalose <=> D-Glucose. alpha,alpha-Trehalose + Orthophosphate <=> D-Glucose + beta-D-Glucose 1-phosphate (R02727, EC 2.4.1.64). Catalysed by alpha,alpha-trehalose phosphorylase: BCO26_0498.
- L-Homoserine <=> O-Succinyl-L-homoserine. Succinyl-CoA + L-Homoserine <=> CoA + O-Succinyl-L-homoserine (R01777, EC 2.3.1.46). Catalysed by homoserine O-succinyltransferase/O-acetyltransferase: BCO26_0633.
- O-Succinyl-L-homoserine <=> Succinate + L-Cystathionine. O-Succinyl-L-homoserine + L-Cysteine <=> L-Cystathionine + Succinate (R03260, EC 2.5.1.48). Catalysed by cystathionine gamma-synthase: metC (BCO26_0496).
- Succinate <=> Succinyl-CoA. ATP + Succinate + CoA <=> ADP + Orthophosphate + Succinyl-CoA (R00405, EC 6.2.1.5). Catalysed by succinyl-CoA synthetase alpha subunit: sucD (BCO26_1118); succinyl-CoA synthetase beta subunit: sucC (BCO26_1117).
- Succinate <=> Fumarate. Quinone + Succinate <=> Hydroquinone + Fumarate (R02164, EC 1.3.5.1). Catalysed by succinate dehydrogenase flavoprotein subunit: sdhA (BCO26_1911); succinate dehydrogenase iron-sulfur subunit: BCO26_1910; succinate dehydrogenase cytochrome b subunit: sdhC (BCO26_1913).
- L-Threonine <=> 2-Oxobutanoate. L-Threonine <=> 2-Oxobutanoate + Ammonia (R00996, EC 4.3.1.19). Catalysed by threonine dehydratase: BCO26_2360.
- Fe-coproporphyrin III <=> Coproporphyrin III. Fe-coproporphyrin III + 2 H+ <=> Coproporphyrin III + Fe2+ (R11329, EC 4.99.1.9). Catalysed by protoporphyrin/coproporphyrin ferrochelatase: BCO26_0778.
- Aminofructose 6-phosphate <=> Iminoerythrose 4-phosphate. Aminofructose 6-phosphate + D-Ribose 5-phosphate <=> Iminoerythrose 4-phosphate + Sedoheptulose 7-phosphate (R06590, EC 2.2.1.1). Catalysed by transketolase: BCO26_1496.
- AMP <=> ADP. ATP + AMP <=> 2 ADP (R00127, EC 2.7.4.3). Catalysed by adenylate kinase: BCO26_0139.
- IMP <=> 1-(5'-Phosphoribosyl)-5-formamido-4-imidazolecarboxamide. IMP + H2O <=> 1-(5'-Phosphoribosyl)-5-formamido-4-imidazolecarboxamide (R01127, EC 3.5.4.10). Catalysed by phosphoribosylaminoimidazolecarboxamide formyltransferase / IMP cyclohydrolase: BCO26_2657.
- IMP <=> Xanthosine 5'-phosphate. IMP + NAD+ + H2O <=> Xanthosine 5'-phosphate + NADH + H+ (R01130, EC 1.1.1.205). Catalysed by IMP dehydrogenase: guaB (BCO26_0069).
- Xanthosine 5'-phosphate <=> Xanthine. Xanthosine 5'-phosphate + Diphosphate <=> Xanthine + 5-Phospho-alpha-D-ribose 1-diphosphate (R02142, EC 2.4.2.22, 2.4.2.8). Catalysed by hypoxanthine phosphoribosyltransferase: hprT (BCO26_0057); xanthine phosphoribosyltransferase: BCO26_1507.
- Xanthosine 5'-phosphate <=> Xanthosine. Xanthosine 5'-phosphate + H2O <=> Xanthosine + Orthophosphate (R02719, EC 3.1.3.5). Catalysed by 5'-nucleotidase: yunD (BCO26_2186).
- Xanthosine <=> Xanthine. Xanthosine + Orthophosphate <=> Xanthine + alpha-D-Ribose 1-phosphate (R02297, EC 2.4.2.1). Catalysed by purine-nucleoside phosphorylase: deoD (BCO26_2600).
- L-Asparagine <=> L-Aspartate. L-Asparagine + H2O <=> L-Aspartate + Ammonia (R00485, EC 3.5.1.1). Catalysed by L-asparaginase: BCO26_2379.
- Sulfate <=> Adenylyl sulfate. ATP + Sulfate <=> Diphosphate + Adenylyl sulfate (R00529, EC 2.7.7.4). Catalysed by sulfate adenylyltransferase: BCO26_0152.
- L-Asparagine <=> L-Aspartate. ATP + L-Aspartate + L-Glutamine + H2O <=> AMP + Diphosphate + L-Asparagine + L-Glutamate (R00578, EC 6.3.5.4). Catalysed by asparagine synthase (glutamine-hydrolysing): ansB (BCO26_2065), BCO26_2883.
- (S)-Lactate <=> Pyruvate. (S)-Lactate + NAD+ <=> Pyruvate + NADH + H+ (R00703, EC 1.1.1.27). Catalysed by L-lactate dehydrogenase: BCO26_0531, BCO26_1424.
- Ethanol <=> Acetaldehyde. Ethanol + NAD+ <=> Acetaldehyde + NADH + H+ (R00754, EC 1.1.1.1). Catalysed by S-(hydroxymethyl)glutathione dehydrogenase / alcohol dehydrogenase: BCO26_0370, adhB (BCO26_1901); acetaldehyde dehydrogenase / alcohol dehydrogenase: BCO26_0567; alcohol dehydrogenase, propanol-preferring: BCO26_2625.
- 5-Phosphoribosylamine <=> 5-Phospho-alpha-D-ribose 1-diphosphate. 5-Phosphoribosylamine + Diphosphate + L-Glutamate <=> L-Glutamine + 5-Phospho-alpha-D-ribose 1-diphosphate + H2O (R01072, EC 2.4.2.14). Catalysed by amidophosphoribosyltransferase: purF (BCO26_2660).
- L-Leucine <=> 4-Methyl-2-oxopentanoate. L-Leucine + H2O + NAD+ <=> 4-Methyl-2-oxopentanoate + Ammonia + NADH + H+ (R01088, EC 1.4.1.9). Catalysed by leucine dehydrogenase: BCO26_1641.
- L-Leucine <=> 4-Methyl-2-oxopentanoate. L-Leucine + 2-Oxoglutarate <=> 4-Methyl-2-oxopentanoate + L-Glutamate (R01090, EC 2.6.1.42). Catalysed by branched-chain amino acid aminotransferase: ybgE.
- Butanoyl-CoA <=> Crotonoyl-CoA. Butanoyl-CoA + FAD <=> FADH2 + Crotonoyl-CoA (R01175, EC 1.3.8.1). Catalysed by butyryl-CoA dehydrogenase: BCO26_2832.
- alpha-D-Glucose <=> beta-D-Glucose (R01602, EC 5.1.3.3). Catalysed by aldose 1-epimerase: BCO26_0625.
- beta-D-Glucose <=> beta-D-Glucose 6-phosphate. ATP + beta-D-Glucose <=> ADP + beta-D-Glucose 6-phosphate (R01600, EC 2.7.1.2). Catalysed by glucokinase: BCO26_1699.
- Apo-[acyl-carrier protein] <=> Acyl-carrier protein. CoA + Apo-[acyl-carrier protein] <=> Adenosine 3',5'-bisphosphate + Acyl-carrier protein (R01625, EC 2.7.8.7). Catalysed by holo-[acyl-carrier protein] synthase: acpS (BCO26_2753).
- alpha-D-Glucose <=> alpha-D-Glucose 6-phosphate. ATP + alpha-D-Glucose <=> ADP + alpha-D-Glucose 6-phosphate (R01786, EC 2.7.1.2). Catalysed by glucokinase: BCO26_1699.
- N-Acetylornithine <=> N-Acetyl-L-glutamate 5-semialdehyde. N-Acetylornithine + 2-Oxoglutarate <=> N-Acetyl-L-glutamate 5-semialdehyde + L-Glutamate (R02283, EC 2.6.1.11). Catalysed by acetylornithine/N-succinyldiaminopimelate aminotransferase: argD (BCO26_1476).
- N6-Acetyl-LL-2,6-diaminoheptanedioate <=> LL-2,6-Diaminoheptanedioate. N6-Acetyl-LL-2,6-diaminoheptanedioate + H2O <=> Acetate + LL-2,6-Diaminoheptanedioate (R02733, EC 3.5.1.47). Catalysed by N-acetyldiaminopimelate deacetylase: BCO26_0958.
- (R,R)-Butane-2,3-diol <=> (R)-Acetoin. (R,R)-Butane-2,3-diol + NAD+ <=> (R)-Acetoin + NADH + H+ (R02946, EC 1.1.1.4). Catalysed by (R,R)-butanediol dehydrogenase / meso-butanediol dehydrogenase / diacetyl reductase: BCO26_2562.
- (S)-2-Methylbutanoyl-CoA <=> 2-Methylbut-2-enoyl-CoA. (S)-2-Methylbutanoyl-CoA + Acceptor <=> 2-Methylbut-2-enoyl-CoA + Reduced acceptor (R03172, EC 1.3.8.1). Catalysed by butyryl-CoA dehydrogenase: BCO26_2832.
- Links (S)-2-Methylbutanoyl-CoA and CoA. (S)-2-Methylbutanoyl-CoA + Enzyme N6-(dihydrolipoyl)lysine <=> CoA + [Dihydrolipoyllysine-residue (2-methylpropanoyl)transferase] S-(2-methylbutanoyl)dihydrolipoyllysine (R03174, EC 2.3.1.168). Catalysed by 2-oxoisovalerate dehydrogenase E2 component (dihydrolipoyl transacylase): BCO26_1637.
- 5-Phosphoribosylamine <=> 5'-Phosphoribosylglycinamide. ATP + 5-Phosphoribosylamine + Glycine <=> ADP + Orthophosphate + 5'-Phosphoribosylglycinamide (R04144, EC 6.3.4.13). Catalysed by phosphoribosylamine---glycine ligase: BCO26_2656.
- 5'-Phosphoribosylglycinamide <=> 5'-Phosphoribosyl-N-formylglycinamide. 10-Formyltetrahydrofolate + 5'-Phosphoribosylglycinamide <=> Tetrahydrofolate + 5'-Phosphoribosyl-N-formylglycinamide (R04325, EC 2.1.2.2). Catalysed by phosphoribosylglycinamide formyltransferase 1: BCO26_2658.
- 5'-Phosphoribosyl-N-formylglycinamide <=> 2-(Formamido)-N1-(5'-phosphoribosyl)acetamidine. ATP + 5'-Phosphoribosyl-N-formylglycinamide + L-Glutamine + H2O <=> ADP + Orthophosphate + 2-(Formamido)-N1-(5'-phosphoribosyl)acetamidine + L-Glutamate (R04463, EC 6.3.5.3). Catalysed by phosphoribosylformylglycinamidine synthase subunit PurS: BCO26_2663; phosphoribosylformylglycinamidine synthase subunit PurQ / glutaminase: BCO26_2662; phosphoribosylformylglycinamidine synthase subunit PurL: BCO26_2661.
- 2-(Formamido)-N1-(5'-phosphoribosyl)acetamidine <=> Aminoimidazole ribotide. ATP + 2-(Formamido)-N1-(5'-phosphoribosyl)acetamidine <=> ADP + Orthophosphate + Aminoimidazole ribotide (R04208, EC 6.3.3.1). Catalysed by phosphoribosylformylglycinamidine cyclo-ligase: purM (BCO26_2659).
- Aminoimidazole ribotide <=> 5-Carboxyamino-1-(5-phospho-D-ribosyl)imidazole. ATP + Aminoimidazole ribotide + HCO3- <=> ADP + Orthophosphate + 5-Carboxyamino-1-(5-phospho-D-ribosyl)imidazole (R07404, EC 6.3.4.18). Catalysed by 5-(carboxyamino)imidazole ribonucleotide synthase: BCO26_2666.
- 5-Carboxyamino-1-(5-phospho-D-ribosyl)imidazole <=> 1-(5-Phospho-D-ribosyl)-5-amino-4-imidazolecarboxylate (R07405, EC 5.4.99.18). Catalysed by 5-(carboxyamino)imidazole ribonucleotide mutase: purE (BCO26_2667).
- 1-(5-Phospho-D-ribosyl)-5-amino-4-imidazolecarboxylate <=> 1-(5'-Phosphoribosyl)-5-amino-4-(N-succinocarboxamide)-imidazole. ATP + 1-(5-Phospho-D-ribosyl)-5-amino-4-imidazolecarboxylate + L-Aspartate <=> ADP + Orthophosphate + 1-(5'-Phosphoribosyl)-5-amino-4-(N-succinocarboxamide)-imidazole (R04591, EC 6.3.2.6). Catalysed by phosphoribosylaminoimidazole-succinocarboxamide synthase: BCO26_2664.
- 1-(5'-Phosphoribosyl)-5-amino-4-(N-succinocarboxamide)-imidazole <=> 1-(5'-Phosphoribosyl)-5-amino-4-imidazolecarboxamide. 1-(5'-Phosphoribosyl)-5-amino-4-(N-succinocarboxamide)-imidazole <=> Fumarate + 1-(5'-Phosphoribosyl)-5-amino-4-imidazolecarboxamide (R04559, EC 4.3.2.2). Catalysed by adenylosuccinate lyase: BCO26_2665.
- 1-(5'-Phosphoribosyl)-5-amino-4-imidazolecarboxamide <=> 1-(5'-Phosphoribosyl)-5-formamido-4-imidazolecarboxamide. 10-Formyltetrahydrofolate + 1-(5'-Phosphoribosyl)-5-amino-4-imidazolecarboxamide <=> Tetrahydrofolate + 1-(5'-Phosphoribosyl)-5-formamido-4-imidazolecarboxamide (R04560, EC 2.1.2.3). Catalysed by phosphoribosylaminoimidazolecarboxamide formyltransferase / IMP cyclohydrolase: BCO26_2657.
- N6-Acetyl-LL-2,6-diaminoheptanedioate <=> N-Acetyl-L-2-amino-6-oxopimelate. N6-Acetyl-LL-2,6-diaminoheptanedioate + 2-Oxoglutarate <=> N-Acetyl-L-2-amino-6-oxopimelate + L-Glutamate (R04467, EC 2.6.1.-). Catalysed by aminotransferase: patA (BCO26_0944).
- 2-Octaprenyl-6-methoxy-1,4-benzoquinone <=> 2-Octaprenyl-3-methyl-6-methoxy-1,4-benzoquinone. 2-Octaprenyl-6-methoxy-1,4-benzoquinone + S-Adenosyl-L-methionine <=> 2-Octaprenyl-3-methyl-6-methoxy-1,4-benzoquinone + S-Adenosyl-L-homocysteine (R04990). Catalysed by demethylmenaquinone methyltransferase / 2-methoxy-6-polyprenyl-1,4-benzoquinol methylase: ubiE.
- meso-2,3-Butanediol <=> (S)-Acetoin. meso-2,3-Butanediol + NAD+ <=> (S)-Acetoin + NADH + H+ (R10504, EC 1.1.1.-). Catalysed by (R,R)-butanediol dehydrogenase / meso-butanediol dehydrogenase / diacetyl reductase: BCO26_2562.
- Links Sinigrin and Sinigrin-6-phosphate. Sinigrin + Protein N(pi)-phospho-L-histidine <=> Sinigrin-6-phosphate + Protein histidine (R13791, EC 2.7.1.-). Catalysed by beta-glucoside PTS system EIICBA component: BCO26_2675.
- UDP-glucose <=> D-Glucose 1-phosphate. UTP + D-Glucose 1-phosphate <=> Diphosphate + UDP-glucose (R00289, EC 2.7.7.9). Catalysed by UTP--glucose-1-phosphate uridylyltransferase: BCO26_0341, gtaB (BCO26_0562).
- D-Fructose <=> D-Fructose 6-phosphate. ATP + D-Fructose <=> ADP + D-Fructose 6-phosphate (R00760, EC 2.7.1.4). Catalysed by fructokinase: gmuE (BCO26_0869).
- (S)-3-Methyl-2-oxopentanoic acid + Enzyme N6-(lipoyl)lysine <=> [Dihydrolipoyllysine-residue (2-methylpropanoyl)transferase] S-(2-methylbutanoyl)dihydrolipoyllysine + CO2 (R04225, EC 1.2.4.4). Catalysed by 2-oxoisovalerate dehydrogenase E1 component subunit alpha: BCO26_1639; 2-oxoisovalerate dehydrogenase E1 component subunit beta: BCO26_1638.
- Enzyme N6-(dihydrolipoyl)lysine + NAD+ <=> Enzyme N6-(lipoyl)lysine + NADH + H+ (R07618, EC 1.8.1.4). Catalysed by dihydrolipoyl dehydrogenase: pdhD, acoL, BCO26_1640.
- Sinigrin-6-phosphate + H2O <=> Allyl isothiocyanate + Sulfate + D-Glucose 6-phosphate (R13792, EC 3.2.1.86). Catalysed by 6-phospho-beta-glucosidase: BCO26_0492.

## Other genes on the map
- ppsA (BCO26_1366): pyruvate, phosphate dikinase [K01006; EC 2.7.9.1]
- BCO26_1096: fatty acid/phospholipid synthesis protein PlsX [K03621; EC 2.3.1.274]
- BCO26_0376: Mannosyl-glycoprotein endo-beta-N-acetylglucosaminidase [K23989; EC 3.2.1.96]

## Modules complete in this genome
- Lysine biosynthesis, DAP aminotransferase pathway, aspartate => lysine (M00527)
- Valine/isoleucine biosynthesis, pyruvate => valine / 2-oxobutanoate => isoleucine (M00019)
- Cysteine biosynthesis, serine => cysteine (M00021)
- Shikimate pathway, phosphoenolpyruvate + erythrose-4P => chorismate (M00022)
- Tryptophan biosynthesis, chorismate => tryptophan (M00023)
- Riboflavin biosynthesis, plants and bacteria, GTP => riboflavin/FMN/FAD (M00125)
- C10-C20 isoprenoid biosynthesis, bacteria (M00364)
- Glyoxylate cycle (M00012)
- Menaquinone biosynthesis, chorismate (+ polyprenyl-PP) => menaquinol (M00116)
- Pantothenate biosynthesis, valine/L-aspartate => pantothenate (M00119)
- Threonine biosynthesis, aspartate => homoserine => threonine (M00018)
- C5 isoprenoid biosynthesis, non-mevalonate pathway (M00096)
- Leucine biosynthesis, 2-oxoisovalerate => 2-oxoisocaproate (M00432)
- Siroheme biosynthesis, glutamyl-tRNA => siroheme (M00846)

## Related pathways
- Glycolysis / Gluconeogenesis; Citrate cycle (TCA cycle); Pentose phosphate pathway; Ascorbate and aldarate metabolism; Ubiquinone and other terpenoid-quinone biosynthesis; Arginine biosynthesis; Purine metabolism; Alanine, aspartate and glutamate metabolism; Glycine, serine and threonine metabolism; Monobactam biosynthesis; Cysteine and methionine metabolism; Valine, leucine and isoleucine degradation; Valine, leucine and isoleucine biosynthesis; Lysine biosynthesis; Carbapenem biosynthesis; Histidine metabolism; Tryptophan metabolism; Phenylalanine, tyrosine and tryptophan biosynthesis; Novobiocin biosynthesis; Cyanoamino acid metabolism; Starch and sucrose metabolism; Streptomycin biosynthesis; Polyketide sugar unit biosynthesis; Acarbose and validamycin biosynthesis; Glycerophospholipid metabolism; alpha-Linolenic acid metabolism; Glyoxylate and dicarboxylate metabolism; Butanoate metabolism; Riboflavin metabolism; Pantothenate and CoA biosynthesis; Porphyrin metabolism; Terpenoid backbone biosynthesis; Biosynthesis of various plant secondary metabolites
